Cyanoamino acid metabolism in Caenorhabditis elegans
Subsystem of Caenorhabditis_elegans_metabolic_network_model_iCEL1273 (ImNotaGit/MTA), a genome-scale metabolic model of Caenorhabditis elegans. It holds 7 reactions and 9 genes.

1. cyanide conversion to alpha-Aminopropiononitrile (RC01410)
   Hydrogen cyanide + Acetaldehyde + Ammonium <-> alpha-Aminopropiononitrile + H2O  (cytosol)
   Genes: unknown gene

2. alpha-Aminopropiononitrile aminohydrolase (RC03542)
   alpha-Aminopropiononitrile + 2 H2O <-> L-Alanine + Ammonium  (cytosol)
   Genes: nit-1

3. L-cysteine hydrogen-sulfide-lyase (adding HCN) (RM03524)
   L-Cysteine + Hydrogen cyanide <-> Hydrogen sulfide + Beta cyanoalanine + H+  (mitochondria)
   Genes: cysl-2

4. beta cyanoalanine transport to and from mitochondrion (TCM5007)
   Beta cyanoalanine [mitochondria] <-> Beta cyanoalanine [cytosol]
   Genes: ND

5. (5-Glutamyl)-peptide:amino-acid 5-glutamyltransferase (RC03970)
   Beta cyanoalanine + L-Glutamate + H+ <-> gamma-Glutamyl-beta-cyanoalanine + H2O  (cytosol)
   Genes: C53D5.5 or H14N18.4 or T03D8.6 or T19H12.6 or Y7A9A.1 or Y97E10AR.2

6. beta cyanoalanine transport to and from cytosol (TCE5007)
   Beta cyanoalanine [extracellular] <-> Beta cyanoalanine [cytosol]
   Genes: ND

Boundary reactions, cytosol, leaves the system: gamma-Glutamyl-beta-cyanoalanine.